De Novo Triacylglycerol Biosynthesis TG(16:0/16:0/16:0) (SMP0015901, PW016776)

Organism: Homo sapiens
Category: Metabolic

Summary
A triglyceride (TG, triacylglycerol, TAG, or triacylglyceride) is an ester derived from glycerol and three fatty acids. Triglycerides are the main constituents of body fat in humans and other animals, as well as vegetable fat. They are also present in the blood to enable the bidirectional transference of adipose fat and blood glucose from the liver, and are a major component of human skin oils. (Wikipedia) De novo biosynthesis of triglycerides is also known as the phosphatidic acid pathway, and it is mainly associated with the liver and adipose tissue. All membrane-localized enzymes are coloured dark green in the image. First, dihydroxyacetone phosphate (or glycerone phosphate) from glycolysis is used by the cytosolic enzyme glycerol-3-phosphate dehydrogenase [NAD(+)] to synthesize sn-glycerol 3-phosphate. Second, the mitochondrial outer membrane enzyme glycerol-3-phosphate acyltransferase esterifies an acyl-group to the sn-1 position of sn-glycerol 3-phosphate to form 1-acyl-sn-glycerol 3-phosphate (lysophosphatidic acid or LPA). The next three steps are localized to the endoplasmic reticulum membrane. The enzyme 1-acyl-sn-glycerol-3-phosphate acyltransferase converts LPA into phosphatidic acid (1,2-diacyl-sn-glycerol 3-phosphate) by esterifying an acyl-group to the sn-2 position of the glycerol backbone. Next, magnesium-dependent phosphatidate phosphatase catalyzes the conversion of phosphatidic acid into diacylglycerol. Last, the enzyme diacylglycerol O-acyltransferase synthesizes triacylglycerol from diacylglycerol and a fatty acyl-CoA.

Reactions and transport
1. NADH + Dihydroxyacetone phosphate + Hydrogen Ion => NAD + Glycerol 3-phosphate; catalyst: Glycerol-3-phosphate dehydrogenase [NAD(+)], cytoplasmic (GPD1)
2. Palmityl-CoA + Glycerol 3-phosphate => Coenzyme A + LPA(16:0/0:0); catalyst: Glycerol-3-phosphate acyltransferase 1, mitochondrial (GPAM)
3. Palmityl-CoA + LPA(16:0/0:0) => Coenzyme A + PA(16:0/16:0); catalyst: 1-acyl-sn-glycerol-3-phosphate acyltransferase alpha (AGPAT1)
4. Water + PA(16:0/16:0) => DG(16:0/16:0/0:0) + Phosphate; catalyst: Phosphatidate phosphatase LPIN1 (LPIN1)
5. Palmityl-CoA + DG(16:0/16:0/0:0) => Coenzyme A + TG(16:0/16:0/16:0)[iso]; catalyst: Diacylglycerol O-acyltransferase 1 (DGAT1)

Linked pathways
Glycolysis via Dihydroxyacetone phosphate

Proteins
Glycerol-3-phosphate acyltransferase 1, mitochondrial (GPAM, Q9HCL2); Glycerol-3-phosphate dehydrogenase [NAD(+)], cytoplasmic (GPD1, P21695); 1-acyl-sn-glycerol-3-phosphate acyltransferase alpha (AGPAT1, Q99943); Diacylglycerol O-acyltransferase 1 (DGAT1, O75907); Phosphatidate phosphatase LPIN1 (LPIN1, Q14693)

Metabolites
Coenzyme A; DG(16:0/16:0/0:0); Dihydroxyacetone phosphate; Glycerol 3-phosphate; Hydrogen Ion; LPA(16:0/0:0); NAD; NADH; PA(16:0/16:0); Palmityl-CoA; Phosphate; TG(16:0/16:0/16:0)[iso]; Water

References
PMID 18238778, PMID 21873652, PMID 16214399, PMID 8944226, PMID 24549054, PMID 7772607, PMID 14702039, PMID 17974005